Pathway: beta-Alanine metabolism - Geobacillus sp. LC300
KEGG pathway gel00410
Organism: Geobacillus sp. LC300 (Prokaryotes > Bacteria > Bacilli > Geobacillus)
Derived from the reference map by orthology, which does not show that the pathway is active here.
Only part of this genome's gene assignments is listed here.
Class: Metabolism > Metabolism of other amino acids

Reactions:
- Propanoyl-CoA <=> Propenoyl-CoA. Electron-transferring flavoprotein + Propanoyl-CoA <=> Reduced electron-transferring flavoprotein + Propenoyl-CoA (R04432, EC 1.3.8.1). Catalysed by butyryl-CoA dehydrogenase: IB49_09520.
- 3-Oxopropanoate => Acetyl-CoA. 3-Oxopropanoate + CoA + NAD+ <=> Acetyl-CoA + CO2 + NADH + H+ (R00705, EC 1.2.1.18, 1.2.1.27). Catalysed by malonate-semialdehyde dehydrogenase (acetylating) / methylmalonate-semialdehyde dehydrogenase: IB49_01755.
- 3-Oxopropanoate => Acetyl-CoA. 3-Oxopropanoate + CoA + NADP+ <=> Acetyl-CoA + CO2 + NADPH + H+ (R00706, EC 1.2.1.18). Catalysed by malonate-semialdehyde dehydrogenase (acetylating) / methylmalonate-semialdehyde dehydrogenase: IB49_01755.
- beta-Alanine => Pantothenate. ATP + (R)-Pantoate + beta-Alanine <=> AMP + Diphosphate + Pantothenate (R02473, EC 6.3.2.1). Catalysed by pantoate--beta-alanine ligase: IB49_02655.
- L-Aspartate => beta-Alanine. L-Aspartate <=> beta-Alanine + CO2 (R00489, EC 4.1.1.11). Catalysed by aspartate 1-decarboxylase: IB49_02650.
